One subsystem of Opt83333_1.gapfilled (migp11/consistency-analysis), a genome-scale metabolic model of an organism or community that the file does not name: 21 reactions and 16 genes.

reaction | equation | compartment | EC | gene rule | PMID
Succinyl-CoA:L-homoserine O-succinyltransferase | Succinyl-CoA + L-Homoserine -> CoA + O-Succinyl-L-homoserine | cytosol | 2.3.1.46 | peg.3922 | -
O-Succinyl-L-homoserine succinate-lyase (adding cysteine) | Cystathionine + H+ + Succinate <-> L-Cysteine + O-Succinyl-L-homoserine | cytosol | 2.5.1.48 | peg.3858 | -
L-Cysteine L-homocysteine-lyase (deaminating) | L-Cysteine + H2O -> H2S + Pyruvate + NH3 | cytosol | 4.1.99.1, 4.4.1.1, 4.4.1.28 | peg.2956 | -
O3-Acetyl-L-serine acetate-lyase (adding hydrogen sulfide) | H2S + O-Acetyl-L-serine -> L-Cysteine + Acetate + H+ | cytosol | 2.5.1.47, 2.5.1.65 | peg.2382 | -
O-Acetyl-L-homoserine acetate-lyase (adding methanethiol) | trdrd + H2S2O3 + O-Acetyl-L-homoserine <-> Homocysteine + trdox + Acetate + Sulfite | cytosol | - | MODULAR_GAPFILLING | -
O-Acetyl-L-homoserine succinate-lyase (adding cysteine) | L-Cysteine + O-Acetyl-L-homoserine <-> Cystathionine + Acetate + H+ | cytosol | 2.5.1.48 | peg.3858 | -
cysteine synthase (Thiosulfate) | trdrd + O-Acetyl-L-serine + H2S2O3 <-> L-Cysteine + Acetate + Sulfite + trdox | cytosol | 2.5.1.47, 2.5.1.49 | peg.2382 | -
Cystathionine L-homocysteine-lyase (deaminating) | Cystathionine + H2O -> Pyruvate + Homocysteine + NH3 | cytosol | 4.4.1.8 | peg.2956 | -
5-Methyltetrahydropteroyltri-L-glutamate:L-homocysteine | Homocysteine + 5-Methyltetrahydropteroyltri-L-glutamate <-> Tetrahydropteroyltri-L-glutamate + 2-Amino-4-(methylthio)butyric acid | cytosol | 2.1.1.14 | peg.3756 | -
ATP:L-methione S-adenosyltransferase | H2O + 2-Amino-4-(methylthio)butyric acid + ATP -> Phosphate + PPi + S-Adenosyl-L-methionine | cytosol | 2.5.1.6 | peg.2893 | -
S-Adenosyl-L-methionine:L-homocysteine S-methyltransferase | Homocysteine + S-Adenosyl-L-methionine <-> S-Adenosyl-homocysteine + H+ + 2-Amino-4-(methylthio)butyric acid | cytosol | 2.1.1.10 | peg.256 | -
S-Adenosyl-L-homocysteine homocysteinylribohydrolase | H2O + S-Adenosyl-homocysteine -> S-Ribosylhomocysteine + Adenine | cytosol | 3.2.2.9 | peg.160 | -
S-(5-deoxy-D-ribos-5-yl)-L-homocysteine homocysteine-lyase | S-Ribosylhomocysteine -> Homocysteine + 4-5-dihydroxy-2-3-pentanedione | cytosol | 4.4.1.21 | peg.2646 | -
5-Methyltetrahydrofolate:L-homocysteine S-methyltransferase | Homocysteine + 5-Methyltetrahydrofolate <-> Tetrahydrofolate + 2-Amino-4-(methylthio)butyric acid | cytosol | 2.1.1.13 | peg.3928 | -
Methyltransferase | S-Adenosyl-homocysteine + H+ + 5-Methyltetrahydropteroyltri-L-glutamate <-> Tetrahydropteroyltri-L-glutamate + S-Adenosyl-L-methionine | cytosol | 2.1.1.- | peg.3756 | -
O-Succinyl-L-homoserine succinate-lyase (adding cysteine) | O-Succinyl-L-homoserine + H2O -> Succinate + 2-Oxobutyrate + NH3 + H+ | cytosol | 2.5.1.48, 4.3.1.- | peg.3858 | -
ATP:L-homoserine O-phosphotransferase | ATP + L-Homoserine -> ADP + O-Phospho-L-homoserine | cytosol | 2.7.1.39 | peg.3 | -
L-Homoserine:NADP+ oxidoreductase | L-Homoserine + NADP <-> H+ + NADPH + L-Aspartate4-semialdehyde | cytosol | 1.1.1.3 | peg.2 and peg.3859 | -
5-methyltetrahydrofolate:NADP+ oxidoreductase | 5-Methyltetrahydrofolate + NADP <-> H+ + NADPH + 5-10-Methylenetetrahydrofolate | cytosol | 1.5.1.20 | peg.3860 | -
5-methyltetrahydrofolate:NAD+ oxidoreductase | NAD + 5-Methyltetrahydrofolate <-> H+ + NADH + 5-10-Methylenetetrahydrofolate | cytosol | 1.5.1.20 | peg.3860 | -
serine O-acetyltransferase | Acetyl-CoA + DL-Serine_C3H7NO3 -> O-Acetyl-L-serine + CoA | cytosol | 2.3.1.30 | peg.3543 | -

Subsystem: Methionine Biosynthesis